Cardiolipin Biosynthesis CL(22:5(4Z,7Z,10Z,13Z,16Z)/18:4(6Z,9Z,12Z,15Z)/18:2(9Z,12Z)/22:5(4Z,7Z,10Z,13Z,16Z)) (SMP0708447)

Organism: Rattus norvegicus
Category: Metabolite Pathway / Metabolic

Summary
Cardiolipin (CL) is an important component of the inner mitochondrial membrane where it constitutes about 20% of the total lipid composition. It is essential for the optimal function of numerous enzymes that are involved in mitochondrial energy metabolism (Wikipedia). Cardiolipin biosynthesis occurs mainly in the mitochondria, but there also exists an alternative synthesis route for CDP-diacylglycerol that takes place in the endoplasmic reticulum. This second route may supplement this pathway. All membrane-localized enzymes are coloured dark green in the image. First, dihydroxyacetone phosphate (or glycerone phosphate) from glycolysis is used by the cytosolic enzyme glycerol-3-phosphate dehydrogenase [NAD(+)] to synthesize sn-glycerol 3-phosphate. Second, the mitochondrial outer membrane enzyme glycerol-3-phosphate acyltransferase esterifies an acyl-group to the sn-1 position of sn-glycerol 3-phosphate to form 1-acyl-sn-glycerol 3-phosphate (lysophosphatidic acid or LPA). Third, the enzyme 1-acyl-sn-glycerol-3-phosphate acyltransferase converts LPA into phosphatidic acid (PA or 1,2-diacyl-sn-glycerol 3-phosphate) by esterifying an acyl-group to the sn-2 position of the glycerol backbone. PA is then transferred to the inner mitochondrial membrane to continue cardiolipin synthesis. Fourth, magnesium-dependent phosphatidate cytidylyltransferase catalyzes the conversion of PA into CDP-diacylglycerol. Fifth, CDP-diacylglycerol--glycerol-3-phosphate 3-phosphatidyltransferase synthesizes phosphatidylglycerophosphate (PGP). Sixth, phosphatidylglycerophosphatase and protein-tyrosine phosphatase dephosphorylates PGP to form phosphatidylglycerol (PG). Last, cardiolipin synthase catalyzes the synthesis of cardiolipin by transferring a phosphatidyl group from a second CDP-diacylglycerol to PG. It requires a divalent metal cation cofactor.

References
PMID 15057822, PMID 22673903, PMID 15489334, PMID 15632090